Reactions with no subsystem in Pseudomonas putida KT2440 (part 2 of 3)
Subsystem of RA11 (SystemsBioinformatics/pub-data), a genome-scale metabolic model of Pseudomonas putida KT2440. It holds 493 reactions and 728 genes.

170. tryptophan:H+ symporter;tryptophan:H+ symporter TnaB;L-tryptophan:H+ symporter (TRANS-RXN-76)
   ->
   Genes: PP_0927 or PP_4495

171. putrescine:H+ symporter PlaP;putrescine:H+ symporter PuuP (TRANS-RXN-69)
   ->
   Genes: PP_1229 or PP_2586 or PP_2802

172. D-galactose 6-phosphate 1-epimerase (RXN-14816)
   alpha-D-galactose 6-phosphate <-> beta-D-galactose 6-phosphate  (system)
   Genes: PP_5332

173. homocystine:H+ symporter (TRANS-RXN-286)
   ->
   Genes: PP_5131

174. acetate:cation symporter (RXN0-1981)
   ->
   Genes: PP_1743 or PP_2797 or PP_3272

175. shikimate:H+ symporter (TRANS-RXN-27)
   ->
   Genes: PP_0057 or PP_1458 or PP_2553 or PP_2569 or PP_5330

176. transport of ferric citrate (RXN0-1684)
   ->
   Genes: PP_0867 or PP_1219 or PP_4613 or PP_5306 or PP_5307

177. homoserine:H+ antiport;homoserine exporter (TRANS-RXN-242)
   ->
   Genes: PP_0198 or PP_2239 or PP_3565

178. 2-hydroxycyclohepta-1,4,6-triene-1-carboxyl-CoA thioesterase (RXN0-7103)
   2-hydroxycyclohepta-1,4,6-triene-1-carboxyl-CoA + H2O -> CoA + 2-hydroxycyclohepta-1,4,6-triene-1-carboxylate + H+  (system)
   Genes: PP_3285 or PP_3392

179. 23S rRNA pseudouridine2605 synthase (RXN-11836), EC 5.4.99.22
   23S-rRNA-uridine2605 -> 23S-rRNA-pseudouridine2605  (system)
   Genes: PP_4496

180. S-methyl-L-methionine transporter (TRANS-RXN0-486)
   ->
   Genes: PP_0660 or PP_3727

181. transport of D-serine (RXN0-5130)
   ->
   Genes: PP_4840
   Evidence: PMID 4574696, 1097389

182. galactonate:H+ symporter (TRANS-RXN0-227)
   ->
   Genes: PP_2040 or PP_2651 or PP_2837

183. transport of L-valine (ABC-36-RXN)
   ATP + H2O -> ADP + H+ + phosphate  (system)
   Genes: PP_0615 or PP_0616 or PP_0618 or PP_1137 or PP_1138 or PP_1139 or PP_1140 or PP_2748 or PP_2753 or PP_2767 or PP_4844 or PP_4845 or PP_4863 or PP_4864 or PP_4865 or PP_4866 or PP_4867

184. transport of D-alanine (TRANS-RXN-62A)
   ->
   Genes: PP_4840

185. transport of L-glutamate (ABC-13-RXN), EC 3.6.3.21
   ATP + H2O -> ADP + H+ + phosphate  (system)
   Genes: PP_1068 or PP_1069 or PP_1070 or PP_1071 or PP_1300 or PP_3597 or PP_4749 or PP_5022

186. guanosine:H+ antiporter (RXN0-22)
   ->
   Genes: PP_2392 or PP_2647

187. glycine betaine ABC transporter (TRANS-RXN-283)
   ATP + H2O -> ADP + H+ + phosphate  (system)
   Genes: PP_0868 or PP_0869 or PP_0870 or PP_0871

188. export of O-acetyl-L-serine;O-acetyl-L-serine exporter (RXN0-1923)
   ->
   Genes: PP_2872

189. L-cysteine ABC transporter (TRANS-RXN-265), EC 3.6.3.21
   ATP + H2O -> ADP + H+ + phosphate  (system)
   Genes: PP_0225 or PP_0226 or PP_0227 or PP_0283 or PP_0656 or PP_0657 or PP_1299 or PP_4210 or PP_4425 or PP_4426 or PP_4427 or PP_4483 or PP_4750 or PP_5024

190. N-acetyl-beta-neuraminate:H+ symporter (RXN-15314)
   ->
   Genes: PP_4578

191. branched chain amino acid transporter BrnQ (TRANS-RXN-126)
   ->
   Genes: PP_4184

192. (S)-lactate transporter (TRANS-RXN-104)
   ->
   Genes: PP_4735

193. calcium-transporting ATPase (3.6.3.8-RXN), EC 3.6.3.8
   ATP + H2O <-> ADP + H+ + phosphate  (system)
   Genes: PP_2645

194. (S)-NADHX dehydratase (RXN0-6727), EC 4.2.1.136
   ADP + (S)-NADHX -> AMP + NADH + H+ + phosphate  (system)
   Genes: PP_4899
   Evidence: PMID 21994945

195. selenite ABC transporter;selenite  ABC transporter (TRANS-RXN0-479)
   ATP + H2O -> ADP + H+ + phosphate  (system)
   Genes: PP_4305 or PP_5137 or PP_5168 or PP_5169 or PP_5170 or PP_5171

196. diffusion of urea (TRANS-RXN0-460)
   <->
   Genes: PP_1076

197. lipid II flippase (TRANS-RXN0-286)
   ->
   Genes: PP_0601 or PP_1336 or PP_4806

198. serine / threonine:Na+ symporter (RXN0-4083)
   ->
   Genes: PP_2443

199. choline:H+ symporter (TRANS-RXN-99)
   ->
   Genes: PP_0229 or PP_2692 or PP_3628 or PP_3957 or PP_5061 or PP_5374

200. 4-aminobutyrate:H+ symporter (TRANS-RXN-57)
   ->
   Genes: PP_0284 or PP_2543 or PP_2911 or PP_4106 or PP_4407 or PP_4756

201. adenosine 3'-phosphate phosphohydrolase;3'AMP phosphatase;adenosine 3' nucleotidase (RXN-14126), EC 3.1.3.6
   adenosine 3'-monophosphate + H2O -> adenosine + phosphate  (system)
   Genes: PP_1620
   Evidence: PMID 15489502

202. cobinamide ABC transporter (TRANS-RXN-296), EC 3.6.3.33
   ATP + H2O -> ADP + H+ + phosphate  (system)
   Genes: PP_0524 or PP_2417 or PP_4688

203. tellurite:H+ symporter (TRANS-RXN-280)
   ->
   Genes: PP_1373 or PP_4103

204. transport of cob(I)alamin (RXN0-1565)
   ->
   Genes: PP_0525 or PP_1219 or PP_5306 or PP_5307

205. transport of lipopolysaccharide (TRANS-RXN-237)
   ->
   Genes: PP_0404 or PP_0953 or PP_0982 or PP_0983

206. aspartate transport (TRANS-RXN0-554)
   ->
   Genes: PP_0075 or PP_0101 or PP_1407 or PP_4112

207. GTPase;GTPase, ribosome-stimulated;GTP triphosphatase;GTP phosphohydrolase;GTP phosphatase (RXN0-5462), EC 3.6.5.1, 3.6.5.2, 3.6.5.3, 3.6.5.4, 3.6.5.5, 3.6.5.6, 3.6.1.15
   GTP + H2O -> GDP + H+ + phosphate  (system)
   Genes: PP_0440 or PP_0452 or PP_0494 or PP_0857 or PP_1431 or PP_1434 or PP_3508 or PP_4639 or PP_4893 or PP_4903 or PP_5044 or PP_5359

208. transport of gentisate (TRANS-RXN18HP-97)
   ->
   Genes: PP_3165 or PP_3658
   Evidence: PMID 22808015

209. transport of L-phenylalanine;L-phenylalanine transport (TRANS-RXN-312), EC 3.6.3.22
   ATP + H2O -> ADP + H+ + phosphate  (system)
   Genes: PP_0615 or PP_0616 or PP_0618 or PP_1137 or PP_1138 or PP_1139 or PP_1140 or PP_1141 or PP_2748 or PP_2753 or PP_2767 or PP_4844 or PP_4845 or PP_4863 or PP_4864 or PP_4865 or PP_4866 or PP_4867

210. lysyl-phosphatidylglycerol flippase (TRANS-RXN-317)
   ->
   Genes: PP_1202

211. methionine transport (RXN0-4522)
   ATP + H2O -> ADP + H+ + phosphate  (system)
   Genes: PP_0112 or PP_0113 or PP_0114 or PP_0141 or PP_0219 or PP_0220 or PP_0221 or PP_0507 or PP_0958 or PP_2155 or PP_5110 or PP_5165

212. Transport of a dipeptide (ABC-8-RXN)
   ATP + H2O -> ADP + H+ + phosphate  (system)
   Genes: PP_0878 or PP_0879 or PP_0880 or PP_0881 or PP_0882 or PP_0884 or PP_0885 or PP_4458 or PP_5283

213. transport of D-ribose (ABC-28-RXN), EC 3.6.3.17
   ATP + H2O -> ADP + H+ + phosphate  (system)
   Genes: PP_2454 or PP_2456 or PP_2759

214. 16S rRNA m4C1402 methyltransferase (RXN-11638), EC 2.1.1.199
   16S rRNA cytosine + S-adenosyl-L-methionine -> 16S-rRNA-N4-methylcytidine1402 + S-adenosyl-L-homocysteine + H+  (system)
   Genes: PP_1329

215. FMN phosphatase (RXN0-5187), EC 3.1.3.102
   FMN + H2O -> phosphate + riboflavin  (system)
   Genes: PP_5231

216. flavin reductase;riboflavin reductase (NADPH-DEHYDROGENASE-FLAVIN-RXN), EC 1.5.1.30
   NADPH + 2 H+ + riboflavin -> reduced riboflavin + NADP+  (system)
   Genes: PP_0860

217. 3'-nucleotidase;nucleoside 3'-monophosphate phosphatase (3-NUCLEOTID-RXN), EC 3.1.3.6
   3-Phosphomonucleotides + H2O -> phosphate + Ribonucleosides  (system)
   Genes: PP_1620

218. 16S rRNA m2G1207 methyltransferase (RXN-11576), EC 2.1.1.172
   16S rRNA guanine + S-adenosyl-L-methionine -> 16S-rRNA-N2-methylguanine1207 + S-adenosyl-L-homocysteine + H+  (system)
   Genes: PP_0761

219. tRNA (adenine22-N1)-methyltransferase (RXN-12472), EC 2.1.1.217
   S-adenosyl-L-methionine + an adenine22 in tRNA -> S-adenosyl-L-homocysteine + H+ + N1-methyladenine22 in tRNA  (system)
   Genes: PP_3495

220. acetyl-CoA C-acyltransferase;3-ketoacyl-CoA thiolase (RXN-17787), EC 2.3.1.16
   CoA + 3-oxo-(11Z)-octadecenoyl-CoA -> acetyl-CoA + palmitoleoyl-CoA  (system)
   Genes: PP_0582

221. beta-ketovaleryl-CoA thiolase (RXN-12561), EC 2.3.1.9
   acetyl-CoA + propanoyl-CoA <-> CoA + beta-ketovaleryl-CoA  (system)
   Genes: PP_3754
   Evidence: PMID 21707101

222. maltose O-acetyltransferase (MALTACETYLTRAN-RXN), EC 2.3.1.79
   acetyl-CoA + Maltose -> CoA + 6-O-acetyl-alpha-D-glucopyranosyl-(1rarr4)-D-glucose  (system)
   Genes: PP_5163

223. 3-hydroxy acid dehydrogenase (RXN0-2201)
   NADP+ + L-serine -> 2-aminomalonate semialdehyde + NADPH + H+  (system)
   Genes: PP_0488

224. nitrite reductase - NADH dependent (RXN-13854), EC 1.7.1.15
   3 NADH + nitrite + 5 H+ -> ammonium + 3 NAD+ + 2 H2O  (system)
   Genes: PP_1705
   Evidence: PMID 4147887, 7030314, 6297458, 1435259

225. 16S rRNA pseudouridine516 synthase (RXN-11833), EC 5.4.99.19
   16S-rRNA-uridine516 -> 16S-rRNA-pseudouridine516  (system)
   Genes: PP_1409

226. 23S rRNA m6A2030 methyltransferase (RXN0-6998), EC 2.1.1.266
   16S -rRNA adenine + S-adenosyl-L-methionine -> 23S-rRNA-N6-m-adenine1618 + S-adenosyl-L-homocysteine + H+  (system)
   Genes: PP_4945

227. acyl-CoA thioesterase;acyl-coA hydrolase (long chain) (ACYL-COA-HYDROLASE-RXN), EC 3.1.2.20
   ACYL-COA + H2O -> CoA + Carboxylates + H+  (system)
   Genes: PP_4762 or PP_5331

228. NADH:quinone reductase, FMN dependent (RXN0-6722)
   NADH + H+ + 2 Quinones -> NAD+ + 2 Semiquinones  (system)
   Genes: PP_2866 or PP_4538

229. bromoacetate dehalogenase (RXN0-6549)
   bromoacetate + glutathione -> bromide + glutathione-S-acetate + H+  (system)
   Genes: PP_1894 or PP_2536

230. transport of an aliphatic sulfonate (ABC-56-RXN)
   ATP + H2O -> ADP + H+ + phosphate  (system)
   Genes: PP_0172 or PP_0208 or PP_0237 or PP_0239 or PP_0240 or PP_3217 or PP_3228 or PP_3229 or PP_3528

231. 23S rRNA m3Psi1915 methyltransferase (RXN-11592), EC 2.1.1.177
   23S-rRNA-pseudouridine1915 + S-adenosyl-L-methionine -> 23S-rRNA-N3-methylpseudouridine1915 + S-adenosyl-L-homocysteine + H+  (system)
   Genes: PP_4808

232. 23S rRNA m1G745 methyltransferase (RXN-11573), EC 2.1.1.187
   23S-rRNA-guanine-745 + S-adenosyl-L-methionine -> 23S-rRNA-N1-methylguanine745 + S-adenosyl-L-homocysteine + H+  (system)
   Genes: PP_1524

233. NADH pyrophosphatase (RXN0-4401), EC 3.6.1.22
   NADH + H2O -> AMP + reduced beta-nicotinamide D-ribonucleotide + 2 H+  (system)
   Genes: PP_4029

234. flavin transferase (RXN-14461), EC 2.7.1.180
   FAD + -Thr- -> AMP + Protein-flavinated-threonines  (system)
   Genes: PP_2150
   Evidence: PMID 23558683

235. glyoxalase III (GLYOXIII-RXN), EC 4.2.1.130
   methylglyoxal + H2O -> (R)-lactate + H+  (system)
   Genes: PP_0893 or PP_2725

236. D-fructuronate reductase (RXN-14368)
   (2S,3S,4S)-2,3,4,6-tetrahydroxy-5-oxohexanoate + NADPH + H+ -> D-mannonate + NADP+  (system)
   Genes: PP_3926
   Evidence: PMID 22925190

237. deoxyinosine triphosphate pyrophosphatase (RXN0-1602), EC 3.6.1.66
   dITP + H2O -> dIMP + diphosphate + H+  (system)
   Genes: PP_5100

238. N-carbamoyl-L-amino-acid hydrolase (3.5.1.87-RXN), EC 3.5.1.87
   N-Carbamoyl-L-Amino-Acids + 2 H+ + H2O -> ammonium + CO2 + L-Amino-Acids  (system)
   Genes: PP_0614 or PP_4034

239. UDP-N-acetylmuramate:L-alanyl-gamma-D-glutamyl-meso-diaminoheptanedioate-D-alanine ligase (RXN0-7022), EC 6.3.2.45
   ATP + L-alanyl-gamma-D-glutamyl-meso-2,6-diaminopimeloyl-D-alanine + UDP-N-acetyl-alpha-D-muramate -> ADP + H+ + phosphate + UDP-N-acetylmuramoyl-L-alanyl-gamma-D-glutamyl-meso-2,6-diaminopimeloyl-D-alanine  (system)
   Genes: PP_0547

240. L,D-carboxypeptidase (RXN0-2061)
   UDP-N-acetylmuramoyl-L-alanyl-gamma-D-glutamyl-meso-2,6-diaminopimeloyl-D-alanine + H2O -> D-alanine + UDP-N-acetyl-alpha-D-muramoyl-L-alanyl-gamma-D-glutamyl-meso-2,6-diaminopimelate  (system)
   Genes: PP_4799
   Evidence: PMID 10428950

241. D-alanine oxidase (RXN-8672), EC 1.4.3.19
   D-alanine + oxygen + H2O -> ammonium + hydrogen peroxide + pyruvate  (system)
   Genes: PP_0612
   Evidence: PMID 11744710, 9827558

242. D-alanine transaminase (RXN0-5240)
   D-alanine + pyridoxal 5'-phosphate <-> pyridoxamine 5'-phosphate + pyruvate  (system)
   Genes: PP_0322 or PP_0671

243. 4-hydroxy-4-methyl-2-oxoglutarate aldolase (RXN-12074), EC 4.1.3.17
   (R)-4-hydroxy-4-methyl-2-oxoglutarate <-> 2 pyruvate  (system)
   Genes: PP_2514

244. 23S rRNA m7G2069 methyltransferase (RXN0-6950), EC 2.1.1.264
   23S-rRNA-guanine-2069 + S-adenosyl-L-methionine -> 23S-rRNA-N7-methylguanine-2069 + S-adenosyl-L-homocysteine  (system)
   Genes: PP_2096

245. uroporphyrinogen-III C-methyltransferase (RXN-13403), EC 2.1.1.107
   2 S-adenosyl-L-methionine + uroporphyrinogen-III -> 2 S-adenosyl-L-homocysteine + precorrin-2 + H+  (system)
   Genes: PP_3999

246. aclacinomycin T methylesterase (RXN-14703), EC 3.1.1.95
   aclacinomycin T + H2O -> 15-demethoxyaclacinomycin T + methanol + H+  (system)
   Genes: PP_1064 or PP_2804

247. Mn(III) oxidase;Mn(II) oxidase (RXN-18154)
   4 Mn2+ + 2 oxygen + 4 H2O -> 4 MnO2 + 8 H+  (system)
   Genes: PP_3490

248. isopropylmalate dehydrogenase;3-isopropylmalate dehydrogenase (RXN-13158), EC 1.1.1.85
   (2R,3S)-3-isopropylmalate + NAD+ -> 4-methyl-2-oxopentanoate + CO2 + NADH  (system)
   Genes: PP_1988

249. dGMP 5'-phosphate phosphohydrolase;dGMP phosphatase (RXN-14142), EC 3.1.3.89
   dGMP + H2O -> 2'-deoxyguanosine + phosphate  (system)
   Genes: PP_1620
   Evidence: PMID 15489502

250. precorrin-6B (C5,15) methyltransferase (2.1.1.132-RXN), EC 2.1.1.132
   precorrin-6B + 2 S-adenosyl-L-methionine -> 2 S-adenosyl-L-homocysteine + CO2 + precorrin-8x + H+  (system)
   Genes: PP_4830

251. NADH-azoreductase (RXN0-5375)
   methyl red + 2 NADH + 2 H+ -> anthranilate + N,N'-dimethyl-p-phenylenediamine + 2 NAD+  (system)
   Genes: PP_2866 or PP_4538

252. ATP carbamoyltransferase (RXN-14552)
   ATP + carbamoyl phosphate + H2O -> O-carbamoyladenylate + diphosphate + phosphate  (system)
   Genes: PP_4944

253. tobramycin 6''-carbamoyltransferase (RXN-13168)
   tobramycin + O-carbamoyladenylate -> AMP + nebramycin 5' + H+  (system)
   Genes: PP_4944

254. kanamycin A 6''-carbamoyltransferase (RXN-13167)
   O-carbamoyladenylate + kanamycin A -> AMP + 6''-O-carbamoylkanamycin A + H+  (system)
   Genes: PP_4944

255. kanamycin B 6''-carbamoyltransferase (RXN-14553)
   O-carbamoyladenylate + kanamycin B -> AMP + 6''-O-carbamoylkanamycin B + H+  (system)
   Genes: PP_4944

256. 23S rRNA 2'-O-ribose G2251 methyltransferase (RXN-11588), EC 2.1.1.185
   23S-rRNA-guanine-2551 + S-adenosyl-L-methionine -> 2-O-methylguanosine2251 in 23S rRNA + S-adenosyl-L-homocysteine + H+  (system)
   Genes: PP_4879

257. ADP-heptose:Kdo2-lipid IVA-heptosyltransferase (RXN0-5057)
   ADP-L-glycero-beta-D-manno-heptose + alpha-Kdo-(2->4)-alpha-Kdo-(2->6)-lipid IVA -> ADP + heptosyl-Kdo2-lipid IVA + H+  (system)
   Genes: PP_0342

258. ornithine succinyltransferase (RXN-7561), EC 2.3.1.109
   L-ornithine + succinyl-CoA -> CoA + N2-succinyl-L-ornithine + H+  (system)
   Genes: PP_4479 or PP_4480

259. O6-alkylguanine-DNA-alkyltransferase;O-6-methylguanine-DNA methyltransferase (2.1.1.63-RXN), EC 2.1.1.63
   DNA (CONTAINING 6-O-METHYLGUANINE) + PROT-CYS -> DNA-Guanines + Protein-S-methyl-L-cysteine  (system)
   Genes: PP_0706 or PP_3017

260. ADP-sugar pyrophosphatase;ADP-ribose pyrophosphatase;ADP-ribose pyrophosphohydrolase (RXN0-1441), EC 3.6.1.53, 3.6.1.13
   ADP-D-ribose + H2O -> AMP + ribose-5-phosphate + 2 H+  (system)
   Genes: PP_4919

261. tRNA Um32 methyltransferase (RXN-11867), EC 2.1.1.200
   S-adenosyl-L-methionine + Uridine32-in-tRNA -> 2'-O-methyluridine-containing rRNA + S-adenosyl-L-homocysteine + H+  (system)
   Genes: PP_0839

262. D-ribulose 5-phosphate 1-dehydrogenase (RXN0-7141)
   NADH + H+ + D-ribulose 5-phosphate -> 1-deoxy-D-xylulose 5-phosphate + NAD+ + H2O  (system)
   Genes: PP_1314 or PP_3370
   Evidence: PMID 25326299

263. 23S rRNA pseudouridine746 synthase (RXN-11843), EC 5.4.99.29
   23S-rRNA-uridine746 -> 23S-rRNA-pseudouridine746  (system)
   Genes: PP_1731

264. m7GTP pyrophosphatase (RXN0-7079)
   m7GTP + H2O -> N7-methylguanosine 5'-phosphate + diphosphate + H+  (system)
   Genes: PP_1909

265. hexadecanal dehydrogenase (RXN-16655), EC 1.2.1.3
   NAD+ + palmitaldehyde + H2O -> NADH + palmitate + 2 H+  (system)
   Genes: PP_5120

266. tRNA sulfurtransferase;tRNA C32 thiolase (TRNA-S-TRANSFERASE-RXN)
   ATP + 16S rRNA cytosine + C15812 + H+ + 2 Reduced-ferredoxins -> 2-Thiocytosine-32-In-tRNAs + AMP + -Cys- + 2 Oxidized-ferredoxins + diphosphate  (system)
   Genes: PP_1641

267. acyl-acp:sn-glycerol-3-phosphate 1-O-acyltransferase (glycerol-3-phosphate acyltransferase) (RXN-17017), EC 2.3.1.15
   sn-glycerol 3-phosphate + Myristoyl-ACP -> Acyl carrier protein + 1-myristoylglycerol 3-phosphate  (system)
   Genes: PP_1520

268. lipoyl-protein ligase (RXN0-1138)
   Gcv-H + Lipoyl-ACP <-> Acyl carrier protein + PROTEIN-LIPOYLLYSINE + H+  (system)
   Genes: PP_4801

269. 3-hydroxyacyl-CoA-acyl carrier protein transferase (RXN-11785)
   CoA + (R)-3-Hydroxyacyl-[acyl-carrier protein] <-> Acyl carrier protein + D-3-HYDROXYACYL-COA  (system)
   Genes: PP_1408
   Evidence: PMID 10788390

270. acyl-[acp]:1-acyl-sn-glycerol-3-phosphate 2-O-acyltransferase (RXN-17022), EC 2.3.1.51
   1-myristoylglycerol 3-phosphate + Myristoyl-ACP -> Acyl carrier protein + dimyristoyl phosphatidate  (system)
   Genes: PP_1844

271. acyl-[acp]:1-acyl-sn-glycerol-3-phosphate 2-O-acyltransferase (RXN-17020), EC 2.3.1.51
   1-myristoylglycerol 3-phosphate + O-(S-9Z-hexadecenoylpantetheine-4'-phosphoryl)-L-serine residue -> Acyl carrier protein + 1-myristoyl-2-palmitoleoyl phosphatidate  (system)
   Genes: PP_1844

272. protein-tyrosine-phosphatase;protein-tyrosine phosphatase;phosphotyrosine-protein phosphatase (PROTEIN-TYROSINE-PHOSPHATASE-RXN), EC 3.1.3.48
   L-tyrosine-phosphate residue + H2O -> phosphate + Protein-Tyrosines  (system)
   Genes: PP_3020

273. 23S rRNA m5C1962 methyltransferase (RXN-11602), EC 2.1.1.191
   23S-rRNA-cytosine-1962 + S-adenosyl-L-methionine -> 23S-rRNA-5-methylcytosine1962 + S-adenosyl-L-homocysteine + H+  (system)
   Genes: PP_5127

274. sarcosine oxidase (RXN-8673), EC 1.4.3.19
   oxygen + sarcosine + H2O -> glyoxylate + hydrogen peroxide + methylamine  (system)
   Genes: PP_0612
   Evidence: PMID 11744710, 9827558

275. lipoamide reductase (RXN-18331)
   dihydrolipoamide + NAD+ <-> lipoamide + NADH + H+  (system)
   Genes: PP_4187
   Evidence: PMID 8769129

276. dihydropyrimidinase;hydantoin amidohydrolase (RXN-11217), EC 3.5.2.2
   hydantoin + H2O <-> N-carbamoylglycine + H+  (system)
   Genes: PP_4036
   Evidence: PMID 13428761

277. protein-(glutamine-N5) methyltransferase (RXN-14992), EC 2.1.1.297
   -Gln- + S-adenosyl-L-methionine -> S-adenosyl-L-homocysteine + H+ + N(5)-methyl-L-glutamine residue  (system)
   Genes: PP_0734

278. murein hydrolase (RXN0-5190)
   Peptidoglycan-dimer -> GlcNAc-1-6-anhydro-MurNAc-pentapeptide + NAcMur-Peptide-NAcGlc-Undecaprenols  (system)
   Genes: PP_1036 or PP_2130 or PP_4145 or PP_4798 or PP_4805 or PP_4971

279. D-Ala-D-Ala carboxypeptidase;D,D-carboxypeptidase;D-alanyl-D-alanine carboxypeptidase;DD carboxypeptidase (3.4.16.4-RXN), EC 3.4.16.4
   NAcMur-Peptide-NAcGlc-Undecaprenols + H2O -> D-alanine + NAcMur-4Peptide-NAcGlc-Undecaprenols  (system)
   Genes: PP_4803

280. acyl-CoA:1-acyl-sn-glycerol-3-phosphate 2-O-acyltransferase (RXN0-5514), EC 2.3.1.51
   1-acyl-sn-glycerol 3-phosphate + Saturated-Fatty-Acyl-ACPs -> 2-3-4-Saturated-L-Phosphatidates + Acyl carrier protein  (system)
   Genes: PP_1844

281. CTP:2,3,4-saturated L-phosphatidate cytidylyltransferase (RXN0-5515), EC 2.7.7.41
   2-3-4-Saturated-L-Phosphatidates + CTP + H+ -> CDP-1,2-diglyceride + diphosphate  (system)
   Genes: PP_1596

282. flavodoxin-NADP oxidoreductase;flavodoxin-NADP+ reductase;flavodoxin-NADP+ oxidoreductase (FLAVONADPREDUCT-RXN), EC 1.19.1.1
   NADP+ + Reduced-flavodoxins <-> NADPH + Oxidized-flavodoxins + H+  (system)
   Genes: PP_1638 or PP_4646

283. 16S rRNA m7G527 methyltransferase (RXN-11578), EC 2.1.1.170
   16S-rRNA-guanine-527 + S-adenosyl-L-methionine -> 16S-rRNA-N7-methylguanine527 + S-adenosyl-L-homocysteine  (system)
   Genes: PP_0003

284. N-ethylmaleimide reductase (RXN0-5101)
   N-ethylmaleimide + NADPH + H+ -> N-ethylsuccinimide + NADP+  (system)
   Genes: PP_2486 or PP_3173

285. acetyl-CoA C-acyltransferase;3-ketoacyl-CoA thiolase (RXN-17778), EC 2.3.1.16
   CoA + 3-oxo-(9Z)-octadecenoyl-CoA -> acetyl-CoA + (7Z)-hexadecenoyl-CoA  (system)
   Genes: PP_0582

286. uracil-DNA glycosylase (RXN0-2584), EC 3.2.2.27
   2'-deoxyuridine in DNA + H2O -> DNA with removed adenine mismatch leaving an AP site + uracil  (system)
   Genes: PP_1413

287. 3-oxo-ocholate 3-dehydrogenase (RXN-17414), EC 1.1.1.393
   isocholate + NADP+ <-> 3-dehydrocholate + NADPH + H+  (system)
   Genes: PP_1708
   Evidence: PMID 16299351

288. purine nucleoside phosphoramidase (RXN0-4121)
   GMP-N-epsilon-(N-alpha-acetyl lysine methyl ester) 5'-phosphoramidate + H2O -> N-alpha-acetyl lysine methyl ester + GMP  (system)
   Genes: PP_0428

289. sodium dodecyl sulfatase (RXN-15761)
   dodecyl sulfate + H2O -> 1-dodecanol + H+ + sulfate  (system)
   Genes: PP_2045

290. isobutyraldehyde reductase (RXN0-7119)
   isobutanal + NADPH + H+ -> isobutanol + NADP+  (system)
   Genes: PP_1274 or PP_2426 or PP_2723

291. Dipeptidase 2;dehydropeptidase;Dipeptidase 1 (3.4.13.19-RXN), EC 3.4.13.19
   DIPEPTIDES + H2O -> 2 Amino-Acids-20  (system)
   Genes: PP_0308 or PP_2693

292. D-glucose 6-phosphate 1-epimerase (GLUCOSE-6-PHOSPHATE-1-EPIMERASE-RXN), EC 5.1.3.15
   alpha-D-glucose 6-phosphate <-> beta-D-glucose 6-phosphate  (system)
   Genes: PP_5332

293. D-mannose 6-phosphate 1-epimerase (RXN-14815)
   alpha-D-mannopyranose 6-phosphate <-> beta-D-mannopyranose 6-phosphate  (system)
   Genes: PP_5332

294. apolipoprotein N-acyltransferase (RXN-17363)
   Diacylglycerol-Prolipoproteins + Phosphoglycerides -> 1-Lyso-phospholipids + N-acyl-(S-1,2-diacyl-sn-glyceryl)-L-cysteine residue  (system)
   Genes: PP_4790

295. protein-glutamine N-methyltransferase (RXN0-1241), EC 2.1.1.298
   -Gln- + S-adenosyl-L-methionine -> S-adenosyl-L-homocysteine + H+ + N(5)-methyl-L-glutamine residue  (system)
   Genes: PP_1827

296. 3-aminopropanal dehydrogenase (RXN-12332)
   3-aminopropanal + NAD+ + H2O <-> beta-alanine + NADH + 2 H+  (system)
   Genes: PP_0708
   Evidence: PMID 21053011

297. beta-alanine amide amidase (RXN-10760), EC 3.5.1.100
   beta-alanine amide + H2O <-> ammonium + beta-alanine  (system)
   Genes: PP_0382 or PP_3846

298. methylthioalkylmalate dehydrogenase (RXNQT-4168), EC 1.1.1.85
   3-[(4'-methylthio)butyl]malate + NAD+ -> CO2 + 7-(methylthio)-2-oxoheptanoate + NADH  (system)
   Genes: PP_1988

299. manganese peroxidase;manganese-oxidizing peroxidase (RXN-18155)
   2 hydrogen peroxide + 4 Mn2+ + oxygen + 2 H2O -> 4 MnO2 + 8 H+  (system)
   Genes: PP_2561 or PP_3849

300. tRNA m7G46 methyltransferase (TRNA-GUANINE-N7--METHYLTRANSFERASE-RXN), EC 2.1.1.33
   Guanine46-in-tRNA + S-adenosyl-L-methionine -> S-adenosyl-L-homocysteine + an N7-methylguanine46 in tRNA  (system)
   Genes: PP_5103

301. tRNA adenosine deaminase (RXN0-1081)
   H+ + H2O + [tRNAArg2]-adenosine34 -> ammonium + Hypoxanthine-37-In-tRNA-Alanines  (system)
   Genes: PP_1035

302. glyoxalase III (RXN0-7173)
   glyoxal + H2O -> glycolate + H+  (system)
   Genes: PP_5220

303. 23S rRNA pseudouridine2457 synthase (RXN-11834), EC 5.4.99.20
   23S-rRNA-uridine2457 -> 23S-rRNA-pseudouridine2457  (system)
   Genes: PP_4778

304. long-chain-alcohol oxidase (LONG-CHAIN-ALCOHOL-OXIDASE-RXN), EC 1.1.3.20
   Long-Chain-Primary-Alcohols + oxygen -> hydrogen peroxide + Long-Chain-Aldehydes  (system)
   Genes: PP_5122

305. oxaloacetate keto-enol-isomerase (OXALOACETATE-TAUTOMERASE-RXN), EC 5.3.2.2
   enol-oxaloacetate -> oxaloacetate  (system)
   Genes: PP_0897

306. AMP kinase (GTP) (RXN-14074), EC 2.7.4.4
   AMP + GTP -> ADP + GDP  (system)
   Genes: PP_1506
   Evidence: PMID 8650159

307. acyl-acp:sn-glycerol-3-phosphate 1-O-acyltransferase (glycerol-3-phosphate acyltransferase) (RXN-17018), EC 2.3.1.15
   sn-glycerol 3-phosphate + Palmitoyl-ACP -> 1-palmitoylglycerol 3-phosphate + Acyl carrier protein  (system)
   Genes: PP_1520

308. acyl-[acp]:1-acyl-sn-glycerol-3-phosphate 2-O-acyltransferase (RXN-17024), EC 2.3.1.51
   1-palmitoylglycerol 3-phosphate + Myristoyl-ACP -> Acyl carrier protein + 1-palmitoyl-2-myristoyl phosphatidate  (system)
   Genes: PP_1844

309. acyl-[acp]:1-acyl-sn-glycerol-3-phosphate 2-O-acyltransferase (RXN-17012), EC 2.3.1.51
   1-palmitoylglycerol 3-phosphate + O-(S-9Z-hexadecenoylpantetheine-4'-phosphoryl)-L-serine residue -> Acyl carrier protein + 1-palmitoyl-2-palmitoleoyl phosphatidate  (system)
   Genes: PP_1844

310. acyl-[acp]:1-acyl-sn-glycerol-3-phosphate 2-O-acyltransferase (RXN0-6705), EC 2.3.1.51
   1-palmitoylglycerol 3-phosphate + Palmitoyl-ACP -> Acyl carrier protein + dipalmitoyl phosphatidate  (system)
   Genes: PP_1844

311. acetylpolyamine amidohydrolase (ACETYLPUTRESCINE-DEACETYLASE-RXN), EC 3.5.1.62
   N-acetylputrescine + H2O <-> acetate + putrescine  (system)
   Genes: PP_5340

312. alkyl hydroperoxide reductase (R4-RXN)
   Alkyl-Hydro-Peroxides + NADH + H+ -> Alcohols + NAD+ + H2O  (system)
   Genes: PP_1084 or PP_2439 or PP_2440

313. chemotaxis protein methyltransferase (CHER-RXN), EC 2.1.1.80
   Glu(-) + S-adenosyl-L-methionine -> S-adenosyl-L-homocysteine + L-glutamate O(5)-methyl ester residue  (system)
   Genes: PP_1490 or PP_4392

314. 7,8-dihydro-8-oxoguanine DNA glycosylase (RXN-18435), EC 3.2.2.23
   DNA-With-GO + H2O -> 7,8-dihydro-8-oxoguanine + DNA with removed adenine mismatch leaving an AP site  (system)
   Genes: PP_5125

315. 8-oxoguanine deaminase (RXN-11455), EC 3.5.4.32
   7,8-dihydro-8-oxoguanine + H+ + H2O <-> ammonium + urate  (system)
   Genes: PP_2584 or PP_3209

316. ATP pyrophosphatase (ATP-PYROPHOSPHATASE-RXN), EC 3.6.1.8
   ATP + H2O -> AMP + diphosphate + H+  (system)
   Genes: PP_3620

317. 5-methylaminomethyl-2-thiouridine-forming methyltransferase (RXN0-5144), EC 2.1.1.61
   S-adenosyl-L-methionine + a 5-(aminomethyl)-2-thiouridine34 in tRNA -> S-adenosyl-L-homocysteine + H+ + a 5-[(methylamino)methyl]-2-thiouridine34 in tRNA  (system)
   Genes: PP_1751

318. tRNA 2-selenouridine synthase (RXN0-2281)
   selenophosphate + a 5-[(methylamino)methyl]-2-thiouridine34 in tRNA -> thiophosphate + Mnm5Se2U-containing-tRNAs  (system)
   Genes: PP_0822

319. D-aminoacyl-tRNA deacylase (RXN-15041), EC 3.1.1.96
   D-aminoacyl-tRNAs + H2O -> D-Amino-Acids + H+ + an uncharged tRNA  (system)
   Genes: PP_5027

320. inosine triphosphate pyrophosphatase (RXN0-6382), EC 3.6.1.9
   ITP + H2O -> IMP + diphosphate + H+  (system)
   Genes: PP_5100

321. dTTP pyrophosphatase;dTTP pyrophosphohydrolase (RXN0-5107), EC 3.6.1.9
   dTTP + H2O -> diphosphate + H+ + dTMP  (system)
   Genes: PP_0936

322. 16S rRNA 2'-O-ribose C1402 methyltransferase (RXN-11637), EC 2.1.1.198
   16S rRNA cytosine + S-adenosyl-L-methionine -> 16S-rRNA-2-O-methylcytidine1402 + S-adenosyl-L-homocysteine + H+  (system)
   Genes: PP_1326

323. lipid kinase (RXN0-5223)
   ATP + L-1-PHOSPHATIDYL-GLYCEROL -> ADP + 1-(3-sn-phosphatidyl)-sn-glycerol 3-phosphate + H+  (system)
   Genes: PP_2125

324. 23S rRNA m2G1835 methyltransferase (RXN-11635), EC 2.1.1.174
   23S-rRNA-guanine-1835 + S-adenosyl-L-methionine -> 23S-rRNA-N2-methylguanine1835 + S-adenosyl-L-homocysteine + H+  (system)
   Genes: PP_4648

325. polyphenol oxidase (RXN-16312)
   2 syringaldazine + oxygen -> 2 tetramethoxy azobismethylene quinine + 2 H2O  (system)
   Genes: PP_0624

326. 3-ketoacyl-CoA thiolase;acetyl-CoA C-acyltransferase (RXN-17791), EC 2.3.1.16
   CoA + 3-oxo-(9Z)-hexadecenoyl-CoA -> acetyl-CoA + (7Z)-tetradecenoyl-CoA  (system)
   Genes: PP_0582

327. methylphosphotriester-DNA-protein-cysteine S methyltransferase (RXN-17823)
   a DNA containing Sp methyl phosphotriester + PROT-CYS -> a DNA without Sp methyl phosphotriester + H+ + Protein-S-methyl-L-cysteine  (system)
   Genes: PP_0706

328. ascorbate oxidase (RXN-3541), EC 1.10.3.3
   4 L-ascorbate + oxygen + 4 H+ -> 4 monodehydroascorbate radical + 2 H2O  (system)
   Genes: PP_2205
   Evidence: PMID 13787201, 1548698

329. 2,4-dienoyl-CoA reductase (DIENOYLCOAREDUCT-RXN), EC 1.3.1.34
   NADPH + H+ + trans-Delta2, cis-Delta4-decadienoyl-CoA -> NADP+ + (2Z)-dec-2-enoyl-CoA  (system)
   Genes: PP_2008